AGORA2 Salmonella enterica subsp enterica serovar Newport str CVM 4176: Glycine, serine, alanine, and threonine metabolism
Organism: Salmonella enterica subsp enterica serovar Newport str CVM 4176
21 reactions and 40 genes.

1. Aminoacetone:Oxygen Oxidoreductase (Deaminating) (Flavin-Containing) (AACTOOR), EC 1.4.3.21, 1.4.3.4, 1.4.3.6
   ammonioacetone + H2O + O2 → Hydrogen peroxide + methylglyoxal + Ammonium  (cytosol)
   Genes: WP_001094307.1

2. aspartate kinase, irreversible (ASPKi)
   L-aspartate + ATP → 4-Phospho-L-aspartate + ADP  (cytosol)
   Genes: 859197.3.167.peg or 859197.3.4281.peg or 859197.3.4825.peg

3. aspartate-semialdehyde dehydrogenase (ASAD), EC 1.2.1.11
   L-Aspartate 4-semialdehyde + NADP+ + phosphate ⇌ 4-Phospho-L-aspartate + H+ + NADPH  (cytosol)
   Genes: 859197.3.1600_2.peg

4. Choline sulfate sulfohydrolase (CHOLSH), EC 3.1.6.6
   Choline sulfate + H2O → Choline + H+ + sulfate  (cytosol)
   Genes: SEEN176_RS45185

5. choline dehydrogenase (CHOLD), EC 1.1.1.-, 1.1.1.1
   Choline + NAD+ → betaine aldehyde + H+ + NADH  (cytosol)
   Genes: WP_000152557.1 or SEEN176_RS30015 or WP_000864928.1 or SEEN176_RS27745 or SEEN176_RS30890

6. homoserine dehydrogenase (NADH) (HSDx), EC 1.1.1.3
   L-homoserine + NAD+ ⇌ L-Aspartate 4-semialdehyde + H+ + NADH  (cytosol)
   Genes: 859197.3.4281_1.peg or 859197.3.4825_1.peg

7. homoserine dehydrogenase (NADPH) (HSDy), EC 1.1.1.3
   L-homoserine + NADP+ ⇌ L-Aspartate 4-semialdehyde + H+ + NADPH  (cytosol)
   Genes: 859197.3.4281.peg or 859197.3.4825.peg

8. homoserine kinase (HSK), EC 2.7.1.39
   ATP + L-homoserine → ADP + H+ + O-phosphonato-L-homoserine(2-)  (cytosol)
   Genes: 859197.3.4280_6.peg

9. Threonine Synthase (THRS), EC 4.2.3.1
   H2O + O-phosphonato-L-homoserine(2-) → phosphate + L-threonine  (cytosol)
   Genes: 859197.3.4279.peg

10. Threonine aldolase (THRAi)
   L-threonine → Acetaldehyde + Glycine  (cytosol)
   Genes: 859197.3.3234.peg

11. glycine-cleavage complex (GCCa), EC 1.4.4.2
   Glycine + H+ + Lipoylprotein → S-Aminomethyldihydrolipoylprotein + CO2  (cytosol)
   Genes: SEEN176_RS44275 or WP_001266937.1

12. glycine cleavage complex (GCCb), EC 2.1.2.10
   S-Aminomethyldihydrolipoylprotein + 5,6,7,8-Tetrahydrofolate → Dihydrolipolprotein + 5,10-Methylenetetrahydrofolate + Ammonium  (cytosol)
   Genes: (SEEN176_RS44265 and SEEN176_RS44270) or (SEEN176_RS34270 or WP_001028587.1)

13. glycine-cleavage complex (GCCc), EC 1.8.1.4
   Dihydrolipolprotein + NAD+ → H+ + Lipoylprotein + NADH  (cytosol)
   Genes: SEEN176_RS35700 or (SEEN176_RS44270 and SEEN176_RS44275) or (SEEN176_RS44270 and unknown genes or WP_000972963.1

14. Glycine Hydroxymethyltransferase, Reversible (GHMT2r), EC 2.1.2.1
   L-serine + 5,6,7,8-Tetrahydrofolate ⇌ Glycine + H2O + 5,10-Methylenetetrahydrofolate  (cytosol)
   Genes: 859197.3.1879.peg

15. glycine C-acetyltransferase irreversible (GLYATi)
   Acetyl-CoA + Glycine → L-2-amino-3-oxobutanoic acid + CoA  (cytosol)
   Genes: 859197.3.2100_4.peg

16. L-threonine dehydrogenase (THRD), EC 1.1.1.103
   NAD+ + L-threonine → L-2-amino-3-oxobutanoic acid + H+ + NADH  (cytosol)
   Genes: 859197.3.2101.peg

17. L-Threonine Deaminase (THRD_L), EC 4.3.1.19
   L-threonine → 2-Oxobutanoate + Ammonium  (cytosol)
   Genes: 859197.3.3167_1.peg or 859197.3.3168_1.peg or 859197.3.3784_2.peg or 859197.3.9_3.peg

18. O-carbamoyl-L-serine ammonia-lyase (decarboxylating; pyruvate-forming) (OCSERAL)
   H2O + H+ + O-Carbamoyl-L-serine ⇌ CO2 + 2 Ammonium + Pyruvate  (cytosol)
   Genes: WP_001674451.1 or WP_000626381.1 or WP_000443206.1

19. Phosphoserine Transaminase (PSERT), EC 2.6.1.52
   3-phosphonatooxypyruvate(3-) + L-glutamate → 2-Oxoglutarate + O-Phospho-L-serine  (cytosol)
   Genes: 859197.3.3195_2.peg

20. Phosphoserine Phosphatase (L-Serine) (PSP_L), EC 3.1.3.3
   H2O + O-Phospho-L-serine → phosphate + L-serine  (cytosol)
   Genes: 859197.3.2652_4.peg or 859197.3.4303_4.peg or 859197.3.4304_4.peg

21. d_Serine deaminase (SERD_D), EC 4.3.1.18
   D-serine → Ammonium + Pyruvate  (cytosol)
   Genes: SEEN176_RS35105 or WP_000427990.1